One subsystem of filtered-Reactions.tbl (DriesClose/Validation-PaRMMoSaHN), a genome-scale metabolic model of an organism or community that the file does not name: 3 reactions and 3 genes.

reaction | equation | compartment | EC | gene rule | PMID
3-oxoadipate:NAD+ oxidoreductase | H+ + NADH + Maleylacetate → NAD + 3-Oxoadipate | cytosol | 1.3.1.32 | EGBHEG_04120 or EGBHEG_26430 or EGBHEG_26450 | -
3-oxoadipate:NADP+ oxidoreductase | H+ + NADPH + Maleylacetate → NADP + 3-Oxoadipate | cytosol | 1.3.1.32 | EGBHEG_04120 or EGBHEG_26430 or EGBHEG_26450 | -
maleylacetate reductase | H+ + NADH + 5-Methylmaleylacetate → NAD + 2-Methyl-3-oxoadipate | cytosol | 1.3.1.32 | EGBHEG_04120 or EGBHEG_26430 or EGBHEG_26450 | -

Genes: EGBHEG_04120, EGBHEG_26430, EGBHEG_26450

Subsystem: gamma-resorcylate degradation II